One subsystem of S. cerevisiae genome-scale model (bheavner/yeast_models), a genome-scale metabolic model of Saccharomyces cerevisiae: 11 reactions and 6 genes.

1. GTP cyclohydrolase-2, EC 3.5.4.25
   GTP => 2,5-diamino-6-hydroxy-4-(5'-phosphoribosylamino)-pyrimidine + formate + diphosphate  (cytoplasm)
   Genes: RIB1 [YBL033C]

2. 5-amino-6-(5-phosphoribosylamino)uracil reductase, EC 1.1.1.193
   2,5-diamino-6-hydroxy-4-(5'-phosphoribosylamino)-pyrimidine => 5-amino-6-(5-phosphoribosylamino)uracil + NH3  (cytoplasm)
   Genes: RIB7 [YBR153W]

3. 5-amino-6-(5-phosphoribosylamino)uracil reductase, EC 1.1.1.193
   5-amino-6-(5-phosphoribosylamino)uracil + NADPH => 5-amino-6-(5'-phosphoribitylamino)uracil + NADP(+)  (cytoplasm)
   Genes: RIB7 [YBR153W]

4. Pyrimidine phosphatase
   5-amino-6-(5'-phosphoribitylamino)uracil => 4-(1-D-ribitylamino)-5-amino-2,6-dihydroxypyrimidine + phosphate  (cytoplasm)

5. Riboflavin synthase alpha chain, EC 2.5.1.9
   4-(1-D-ribitylamino)-5-amino-2,6-dihydroxypyrimidine + 3,4-dihydroxy-2-butanone 4-phosphate => 6,7-dimethyl-8-(1-D-ribityl)lumazine + phosphate  (cytoplasm)
   Genes: RIB5 [YBR256C]

6. 3,4-dihydroxy-2-butanone-4-phosphate synthase
   D-ribulose 5-phosphate => formate + 3,4-dihydroxy-2-butanone 4-phosphate  (cytoplasm)

7. Riboflavin kinase, EC 2.7.1.26
   ATP + riboflavin => ADP + FMN  (mitochondrion)
   Genes: FMN1 [YDR236C]

8. FAD synthetase, EC 2.7.7.2
   ATP + FMN => FAD + diphosphate  (mitochondrion)

9. Acid phosphatase PHO11, EC 3.1.3.2
   FMN => phosphate + riboflavin  (cytoplasm)
   Genes: PHO11 [YAR071W]

10. Riboflavin kinase, EC 2.7.1.26
   ATP + riboflavin => ADP + FMN  (cytoplasm)
   Genes: FMN1 [YDR236C]

11. FAD synthetase, EC 2.7.7.2
   ATP + FMN => FAD + diphosphate  (cytoplasm)
   Genes: FAD1 [YDL045C]

Subsystem: Riboflavin metabolism